Folate metabolism in Acinetobacter sp SH024
Subsystem of AGORA2 Acinetobacter sp SH024, a genome-scale metabolic model of Acinetobacter sp SH024, version 2.01. It holds 21 reactions and 17 genes.

1. 4-amino-4-deoxychorismate synthase, EC 2.6.1.85
   chorismate + L-glutamine -> 4-amino-4-deoxychorismate + L-glutamate  (cytosol)
   Genes: HMPREF0013_RS15020 or HMPREF0013_RS15020 or HMPREF0013_RS12620
   MetaNetX MNXR30623

2. 4-aminobenzoate synthase, EC 4.1.3.38
   4-amino-4-deoxychorismate -> 4-Aminobenzoate + H+ + Pyruvate  (cytosol)
   Genes: HMPREF0013_RS15765
   MetaNetX MNXR467

3. dihydropteroate synthase, EC 2.5.1.15
   2-Amino-4-hydroxy-6-hydroxymethyl-7,8-dihydropteridine + 4-Aminobenzoate -> Dihydropteroate + H2O  (cytosol)
   Genes: HMPREF0013_RS16475
   MetaNetX MNXR1587

4. dihydrofolate synthase, EC 6.3.2.12
   ATP + Dihydropteroate + L-glutamate -> ADP + 7,8-Dihydrofolate + H+ + phosphate  (cytosol)
   Genes: HMPREF0013_RS22005 and HMPREF0013_RS22005
   MetaNetX MNXR32670

5. dihydrofolate reductase, EC 1.5.1.3
   7,8-Dihydrofolate + NADP+ <-> Folate + NADPH  (cytosol)
   Genes: HMPREF0013_RS17900
   MetaNetX MNXR2269

6. Dihydrofolate Reductase, EC 1.5.1.3
   7,8-Dihydrofolate + H+ + NADPH <-> NADP+ + 5,6,7,8-Tetrahydrofolate  (cytosol)
   Genes: HMPREF0013_RS17900
   Rhea 15012; KEGG R00939; MetaNetX MNXR97401

7. TetrahydrofolateL-glutamate gamma-ligase (ADP-forming), EC 6.3.2.17
   ATP + L-glutamate + 5,6,7,8-Tetrahydrofolate -> ADP + H+ + phosphate + Tetrahydrofolyl-[Glu](2)  (cytosol)
   Genes: HMPREF0013_RS22005 and HMPREF0013_RS22005
   MetaNetX MNXR82872

8. dihydropteroate synthase, EC 2.5.1.15
   2-Amino-4-hydroxy-6-hydroxymethyl-7,8-dihydropteridine diphosphate + 4-Aminobenzoate -> Dihydropteroate + Diphosphate  (cytosol)
   Genes: HMPREF0013_RS16475
   MetaNetX MNXR69004

9. Folylpolyglutamate Synthetase (10Fthf), EC 6.3.2.17
   10-Formyltetrahydrofolate + ATP + 4 L-glutamate -> 10-formyltetrahydrofolate-[Glu](5) + ADP + 3 H2O + H+ + phosphate  (cytosol)
   Genes: HMPREF0013_RS22005 and HMPREF0013_RS22005
   MetaNetX MNXR81305

10. alkaline phosphatase (Dihydroneopterin), EC 3.1.3.1
   7,8-dihydroneopterin 3-triphosphate(4-) + 3 H2O -> Dihydroneopterin + 2 H+ + 3 phosphate  (cytosol)
   Genes: HMPREF0013_RS17930 or HMPREF0013_RS23485
   MetaNetX MNXR603

11. dihydroneopterin aldolase, EC 4.1.2.25
   Dihydroneopterin -> 2-Amino-4-hydroxy-6-hydroxymethyl-7,8-dihydropteridine + glycolaldehyde  (cytosol)
   Genes: HMPREF0013_RS13715
   MetaNetX MNXR1567

12. 2-amino-4-hydroxy-6-hydroxymethyldihydropteridine diphosphokinase, EC 2.7.6.3
   2-Amino-4-hydroxy-6-hydroxymethyl-7,8-dihydropteridine + ATP -> 2-Amino-4-hydroxy-6-hydroxymethyl-7,8-dihydropteridine diphosphate + AMP + H+  (cytosol)
   Genes: HMPREF0013_RS18610 or HMPREF0013_RS13710
   MetaNetX MNXR55638

13. 5-Formethyltetrahydrofolate Cyclo-Ligase, EC 6.3.3.2
   5-formyltetrahydrofolate(2-) + ATP -> ADP + 5,10-Methenyltetrahydrofolate + phosphate  (cytosol)
   Genes: HMPREF0013_RS10820
   Rhea 10491; KEGG R02301; MetaNetX MNXR99668

14. Methenyltetrahydrofolate Cyclohydrolase, EC 3.5.4.9
   H2O + 5,10-Methenyltetrahydrofolate <-> 10-Formyltetrahydrofolate + H+  (cytosol)
   Genes: HMPREF0013_RS16440 and HMPREF0013_RS16440
   Rhea 23703; KEGG R01655; MetaNetX MNXR101748

15. formyltetrahydrofolate deformylase, EC 3.5.1.10
   10-Formyltetrahydrofolate + H2O -> Formate + H+ + 5,6,7,8-Tetrahydrofolate  (cytosol)
   Genes: HMPREF0013_RS17870
   MetaNetX MNXR2317

16. Methylenetetrahydrofolate Dehydrogenase (NADP), EC 1.5.1.5
   5,10-Methylenetetrahydrofolate + NADP+ <-> 5,10-Methenyltetrahydrofolate + NADPH  (cytosol)
   Genes: HMPREF0013_RS16440 and HMPREF0013_RS16440
   Rhea 22815; KEGG R01220; MetaNetX MNXR101749

17. methylenetetrahydrofolate reductase NADPH2, EC 1.5.1.20
   5-Methyltetrahydrofolate + NADP+ <-> 2 H+ + 5,10-Methylenetetrahydrofolate + NADPH  (cytosol)
   Genes: HMPREF0013_RS06805 or HMPREF0013_RS14925
   MetaNetX MNXR3645

18. GTP 7, 8-8, 9-Dihydrolase, EC 3.5.4.16
   GTP + H2O -> Formamidopyrimidine nucleoside triphosphate  (cytosol)
   Genes: HMPREF0013_RS15075
   MetaNetX MNXR2834

19. Formamidopyrimidine Nucleoside Triphosphate 7, 8-8, 9-Dihydrolase, EC 3.5.4.16
   Formamidopyrimidine nucleoside triphosphate + H2O -> 2,5-Diaminopyrimidine nucleoside triphosphate + Formate + H+  (cytosol)
   Genes: HMPREF0013_RS15075
   MetaNetX MNXR85297

20. GTP 7, 8-8, 9-Dihydrolase, EC 3.5.4.16
   2,5-Diaminopyrimidine nucleoside triphosphate -> 2,5-Diamino-6-(5-triphosphoryl-3,4-trihydroxy-2-oxopentyl)- amino-4-oxopyrimidine  (cytosol)
   Genes: HMPREF0013_RS15075
   MetaNetX MNXR74388

21. 2-Amino-4-Hydroxy-6- (Erythro-1, 2, 3-Trihydroxypropyl) Dihydropteridine Triphosphate 7, 8-8, 9-Dihydrolase, EC 3.5.4.16
   7,8-dihydroneopterin 3-triphosphate(4-) + H2O -> 2,5-Diamino-6-(5-triphosphoryl-3,4-trihydroxy-2-oxopentyl)- amino-4-oxopyrimidine  (cytosol)
   Genes: HMPREF0013_RS15075
   MetaNetX MNXR74304

Genes: HMPREF0013_RS15765, HMPREF0013_RS15020, HMPREF0013_RS12620, HMPREF0013_RS17930, HMPREF0013_RS23485, HMPREF0013_RS17900, HMPREF0013_RS22005, HMPREF0013_RS13715, HMPREF0013_RS16475, HMPREF0013_RS10820, HMPREF0013_RS17870, HMPREF0013_RS18610, HMPREF0013_RS13710, HMPREF0013_RS06805, HMPREF0013_RS14925, HMPREF0013_RS16440, HMPREF0013_RS15075